Inner Membrane in an organism or community that the file does not name
Subsystem of iECDH10B_1368 (pascalaldo/bigg_models_data), a genome-scale metabolic model of an organism or community that the file does not name. It holds 3 reactions and 1 gene.

reaction | equation | compartment | EC | gene rule | PMID
L-galactonate transport via proton symport (periplasm) | H+ [periplasm] + L-Galactonate [periplasm] → H+ [cytosol] + L-Galactonate [cytosol] | several | - | - | -
Indole transport via proton symport; irreversible (periplasm) | Indole [cytosol] + H+ [cytosol] → Indole [periplasm] + H+ [periplasm] | several | - | ECDH10B_0419 | -
cytosine transport in via proton symport (periplasm) | Cytosine [periplasm] + H+ [periplasm] → Cytosine [cytosol] + H+ [cytosol] | several | - | - | -